Carbon fixation in photosynthetic organisms - Serratia sp. HRI
KEGG pathway serh00710
Organism: Serratia sp. HRI (Prokaryotes > Bacteria > Enterobacteria > Serratia)
Projected from a reference pathway through KEGG orthologs, so not all of it need apply to this organism.
Only part of this genome's gene assignments is listed here.
Class: Metabolism > Energy metabolism

## CAM (Crassulacean acid metabolism), dark (module M00168, complete in this genome)
(1) Phosphoenolpyruvate + CO2 => Oxaloacetate. Orthophosphate + Oxaloacetate <=> H2O + Phosphoenolpyruvate + CO2 (R00345, EC 4.1.1.31). Catalysed by phosphoenolpyruvate carboxylase: ppc (GF111_13595).
(2) Oxaloacetate => (S)-Malate. (S)-Malate + NAD+ <=> Oxaloacetate + NADH + H+ (R00342, EC 1.1.1.37). Catalysed by malate dehydrogenase: mdh (GF111_10925).

## Reductive pentose phosphate cycle (Calvin cycle) (module M00165, partly present)
(1) CO2 + D-Ribulose 1,5-bisphosphate => 3-Phospho-D-glycerate. Reaction R00024.
(2) 3-Phospho-D-glycerate => 3-Phospho-D-glyceroyl phosphate. ATP + 3-Phospho-D-glycerate <=> ADP + 3-Phospho-D-glyceroyl phosphate (R01512, EC 2.7.2.3). Catalysed by phosphoglycerate kinase: pgk (GF111_17145).
(3) 3-Phospho-D-glyceroyl phosphate => D-Glyceraldehyde 3-phosphate. D-Glyceraldehyde 3-phosphate + Orthophosphate + NAD+ <=> 3-Phospho-D-glyceroyl phosphate + NADH + H+ (R01061, EC 1.2.1.12). Catalysed by glyceraldehyde 3-phosphate dehydrogenase (phosphorylating): gap (GF111_21985), gapA (GF111_24565).
(4) D-Glyceraldehyde 3-phosphate <=> Glycerone phosphate (R01015, EC 5.3.1.1). Catalysed by triosephosphate isomerase (TIM): tpiA (GF111_13480).
(5) D-Glyceraldehyde 3-phosphate + Glycerone phosphate => D-Fructose 1,6-bisphosphate. D-Fructose 1,6-bisphosphate <=> Glycerone phosphate + D-Glyceraldehyde 3-phosphate (R01068, EC 4.1.2.13). Catalysed by fructose-bisphosphate aldolase, class II: fbaA (GF111_17150); fructose-bisphosphate aldolase, class I: fbaB (GF111_19265).
(6) D-Fructose 1,6-bisphosphate => D-Fructose 6-phosphate. D-Fructose 1,6-bisphosphate + H2O <=> D-Fructose 6-phosphate + Orthophosphate (R00762, EC 3.1.3.11). Catalysed by fructose-1,6-bisphosphatase II: glpX (GF111_13515); fructose-1,6-bisphosphatase I: fbp (GF111_10955).
(7) D-Fructose 6-phosphate + D-Glyceraldehyde 3-phosphate <=> D-Erythrose 4-phosphate + D-Xylulose 5-phosphate (R01067, EC 2.2.1.1). Catalysed by transketolase: tkt (GF111_17060), tkt (GF111_19640), GF111_20565, GF111_20570.
(8) D-Erythrose 4-phosphate + Glycerone phosphate => Sedoheptulose 1,7-bisphosphate. Sedoheptulose 1,7-bisphosphate <=> Glycerone phosphate + D-Erythrose 4-phosphate (R01829, EC 4.1.2.13). Catalysed by fructose-bisphosphate aldolase, class II: fbaA; fructose-bisphosphate aldolase, class I: fbaB.
(9) From the product of step 7: D-Erythrose 4-phosphate + D-Fructose 6-phosphate => Sedoheptulose 7-phosphate + D-Glyceraldehyde 3-phosphate. Sedoheptulose 7-phosphate + D-Glyceraldehyde 3-phosphate <=> D-Erythrose 4-phosphate + D-Fructose 6-phosphate (R08575, EC 2.2.1.2). Catalysed by transaldolase: tal (GF111_09615), tal (GF111_19645).
(10) From the product of step 8: Sedoheptulose 1,7-bisphosphate => Sedoheptulose 7-phosphate. Reaction R01845.
(11) Sedoheptulose 7-phosphate + D-Glyceraldehyde 3-phosphate <=> D-Ribose 5-phosphate + D-Xylulose 5-phosphate (R01641, EC 2.2.1.1). Catalysed by transketolase: tkt, GF111_20565, GF111_20570.
(12) D-Ribose 5-phosphate <=> D-Ribulose 5-phosphate (R01056, EC 5.3.1.6). Catalysed by ribose 5-phosphate isomerase A: rpiA (GF111_17205).
(13) From the product of step 11: D-Xylulose 5-phosphate => D-Ribulose 5-phosphate. D-Ribulose 5-phosphate <=> D-Xylulose 5-phosphate (R01529, EC 5.1.3.1). Catalysed by ribulose-phosphate 3-epimerase: rpe (GF111_14485).
(14) D-Ribulose 5-phosphate => D-Ribulose 1,5-bisphosphate. ATP + D-Ribulose 5-phosphate <=> ADP + D-Ribulose 1,5-bisphosphate (R01523, EC 2.7.1.19). Catalysed by phosphoribulokinase: GF111_14610.

## Further reactions
Oxaloacetate => Phosphoenolpyruvate. ATP + Oxaloacetate <=> ADP + Phosphoenolpyruvate + CO2 (R00341, EC 4.1.1.49). Catalysed by phosphoenolpyruvate carboxykinase (ATP): pckA (GF111_01890), pckA (GF111_14405).
(S)-Malate <=> Pyruvate + CO2. (S)-Malate + NADP+ <=> Pyruvate + CO2 + NADPH + H+ (R00216, EC 1.1.1.40). Catalysed by malate dehydrogenase (oxaloacetate-decarboxylating)(NADP+): maeB (GF111_19690).

## Modules complete in this genome
CAM (Crassulacean acid metabolism), dark (M00168)
